AGORA2 Streptococcus agalactiae FSL S3 603: Galactose metabolism
Organism: Streptococcus agalactiae FSL S3 603
10 reactions and 16 genes.

1. 6-phospho-beta-galactosidase, EC 3.2.1.85
   H2O + Lactose 6-phosphate <-> 6-Phospho-D-galactose + beta D-glucose  (cytosol)
   Genes: WP_000169293.1 or SAG0030_RS115565

2. galactose-6-phosphate isomerase, EC 5.3.1.26
   6-Phospho-D-galactose <-> D-Tagatose 6-phosphate  (cytosol)
   Genes: (SAG0030_RS114010 or SAG0030_RS115535) or (SAG0030_RS114005 or SAG0030_RS115540)

3. 2-dehydro-3-deoxy-6-phosphogalactonate aldolase, EC 4.1.2.21
   2-Dehydro-3-deoxy-D-galactonate 6-phosphate <-> Glyceraldehyde 3-phosphate + Pyruvate  (cytosol)
   Genes: SAG0030_RS116790 or WP_000358073.1

4. Tagatose-bisphosphate aldolase, EC 4.1.2.40
   D-Tagatose 1,6-biphosphate <-> Dihydroxyacetone phosphate + Glyceraldehyde 3-phosphate  (cytosol)
   Genes: SAG0030_RS114000 or SAG0030_RS115550

5. Galactokinase, EC 2.7.1.6
   ATP + D-Galactose -> ADP + D-galactopyranose 1-phosphate + H+  (cytosol)

6. Galactose-1-Phosphate Uridylyltransferase, EC 2.7.7.10, 2.7.7.64
   D-galactopyranose 1-phosphate + H+ + UTP <-> Diphosphate + UDP-D-galactose(2-)  (cytosol)
   Genes: SAG0030_RS119265

7. UDPglucose 4-Epimerase, EC 5.1.3.2
   UDPglucose <-> UDP-D-galactose(2-)  (cytosol)
   Genes: WP_000279622.1 or SAG0030_RS113975

8. UDPglucose-Hexose-1-Phosphate Uridylyltransferase, EC 2.7.7.12
   D-galactopyranose 1-phosphate + UDPglucose <-> D-Glucose 1-phosphate + UDP-D-galactose(2-)  (cytosol)

9. UTP-Glucose-1-Phosphate Uridylyltransferase, EC 2.7.7.9
   D-Glucose 1-phosphate + H+ + UTP <-> Diphosphate + UDPglucose  (cytosol)
   Genes: galU or SAG0030_RS114610

10. 1,4-Lactone hydroxyacylhydrolase
   1,4-Lactone + H2O <-> 4-Hydroxyacid + H+  (cytosol)
   Genes: WP_000240199.1

Genes: WP_000169293.1, SAG0030_RS115565, SAG0030_RS116790, WP_000358073.1, SAG0030_RS114010, SAG0030_RS115535, SAG0030_RS114005, SAG0030_RS115540, SAG0030_RS119265, galU, SAG0030_RS114610, WP_000240199.1, SAG0030_RS114000, SAG0030_RS115550, WP_000279622.1, SAG0030_RS113975